# Biosynthesis of secondary metabolites - Epinephelus lanceolatus (giant grouper) (part 3 of 3)
KEGG pathway ely01110
Organism: Epinephelus lanceolatus (giant grouper) (Eukaryotes > Animals > Fishes > other Teleostei)
Projected from a reference pathway through KEGG orthologs, so not all of it need apply to this organism.

Further reactions
- Glutaryl-CoA <=> Crotonoyl-CoA. Glutaryl-CoA + Electron-transferring flavoprotein <=> Crotonoyl-CoA + Reduced electron-transferring flavoprotein + CO2 (R02488, EC 1.3.8.6). Catalysed by glutaryl-CoA dehydrogenase: 117254582, 117268949.
- L-2-Aminoadipate 6-semialdehyde <=> N6-(L-1,3-Dicarboxypropyl)-L-lysine. N6-(L-1,3-Dicarboxypropyl)-L-lysine + NAD+ + H2O <=> L-Glutamate + L-2-Aminoadipate 6-semialdehyde + NADH + H+ (R02313, EC 1.5.1.9). Catalysed by alpha-aminoadipic semialdehyde synthase: aass (117261991).
- N6-(L-1,3-Dicarboxypropyl)-L-lysine <=> L-Lysine. N6-(L-1,3-Dicarboxypropyl)-L-lysine + NADP+ + H2O <=> L-Lysine + 2-Oxoglutarate + NADPH + H+ (R00716, EC 1.5.1.8). Catalysed by alpha-aminoadipic semialdehyde synthase: aass.
- L-2-Aminoadipate <=> L-2-Aminoadipate 6-semialdehyde. L-2-Aminoadipate 6-semialdehyde + NAD+ + H2O <=> L-2-Aminoadipate + NADH + H+ (R03102, EC 1.2.1.31). Catalysed by aldehyde dehydrogenase family 7 member A1: aldh7a1.
- L-2-Aminoadipate <=> L-2-Aminoadipate 6-semialdehyde. L-2-Aminoadipate 6-semialdehyde + NADP+ + H2O <=> L-2-Aminoadipate + NADPH + H+ (R03103, EC 1.2.1.31). Catalysed by aldehyde dehydrogenase family 7 member A1: aldh7a1.
- Cephalosporin C <=> (7R)-7-(5-Carboxy-5-oxopentanoyl)aminocephalosporinate. Cephalosporin C + H2O + Oxygen <=> (7R)-7-(5-Carboxy-5-oxopentanoyl)aminocephalosporinate + Ammonia + Hydrogen peroxide (R07400, EC 1.4.3.3). Catalysed by D-amino-acid oxidase: 117252797.
- S-Adenosyl-L-methionine <=> S-Adenosylmethioninamine. S-Adenosyl-L-methionine + H+ <=> S-Adenosylmethioninamine + CO2 (R00178, EC 4.1.1.50). Catalysed by S-adenosylmethionine decarboxylase: amd1 (117270862).
- L-Arginine <=> Urea + L-Ornithine. L-Arginine + H2O <=> L-Ornithine + Urea (R00551, EC 3.5.3.1). Catalysed by arginase: arg1 (117247167), arg2 (117267054).
- L-Arginine <=> L-Citrulline. 2 L-Arginine + 4 Oxygen + 3 NADPH + 3 H+ <=> 2 Nitric oxide + 2 L-Citrulline + 3 NADP+ + 4 H2O (R00557, EC 1.14.13.39). Catalysed by nitric-oxide synthase, brain: nos1 (117252891).
- Propanoyl-CoA <=> (S)-Methylmalonyl-CoA. ATP + Propanoyl-CoA + HCO3- <=> ADP + Orthophosphate + (S)-Methylmalonyl-CoA (R01859, EC 6.4.1.3). Catalysed by propionyl-CoA carboxylase alpha subunit: pcca (117248611); propionyl-CoA carboxylase beta subunit: pccb (117247854).
- Isocitrate <=> 2-Oxoglutarate. Isocitrate + NAD+ <=> 2-Oxoglutarate + CO2 + NADH + H+ (R00709, EC 1.1.1.41). Catalysed by isocitrate dehydrogenase (NAD+): 117252895, idh3b (117257154), 117257953, idh3g (117258757), idh3a (117262246).
- Isocitrate <=> Oxalosuccinate. Isocitrate + NADP+ <=> Oxalosuccinate + NADPH + H+ (R01899, EC 1.1.1.42). Catalysed by isocitrate dehydrogenase: idh1 (117251837), 117257268, idh2 (117262710).
- Oxalosuccinate <=> 2-Oxoglutarate. Oxalosuccinate <=> 2-Oxoglutarate + CO2 (R00268, EC 1.1.1.42). Catalysed by isocitrate dehydrogenase: idh1, 117257268, idh2.
- (S)-Malate <=> Fumarate. (S)-Malate <=> Fumarate + H2O (R01082, EC 4.2.1.2). Catalysed by fumarate hydratase, class II: fh (117254021).
- D-Glucose 1-phosphate <=> alpha-D-Glucose 6-phosphate (R00959, EC 5.4.2.2). Catalysed by phosphoglucomutase: pgm1 (117254404), 117271579; phosphoglucomutase / phosphopentomutase: pgm2 (117256042).
- alpha-D-Glucose 6-phosphate <=> beta-D-Glucose 6-phosphate (R02739, EC 5.3.1.9). Catalysed by glucose-6-phosphate isomerase: gpib (117257005), gpia (117262493).
- beta-D-Glucose 6-phosphate <=> D-Glucono-1,5-lactone 6-phosphate. beta-D-Glucose 6-phosphate + NADP+ <=> D-Glucono-1,5-lactone 6-phosphate + NADPH + H+ (R02736, EC 1.1.1.363, 1.1.1.49). Catalysed by glucose-6-phosphate 1-dehydrogenase: 117258525, g6pd (117258731); hexose-6-phosphate dehydrogenase: h6pd (117257356).
- D-Glucono-1,5-lactone 6-phosphate <=> 6-Phospho-D-gluconate. D-Glucono-1,5-lactone 6-phosphate + H2O <=> 6-Phospho-D-gluconate (R02035, EC 3.1.1.31). Catalysed by 6-phosphogluconolactonase: pgls (117268451); hexose-6-phosphate dehydrogenase: h6pd.
- 6-Phospho-D-gluconate <=> D-Ribulose 5-phosphate. 6-Phospho-D-gluconate + NADP+ <=> D-Ribulose 5-phosphate + CO2 + NADPH + H+ (R01528, EC 1.1.1.44). Catalysed by 6-phosphogluconate dehydrogenase: pgd (117258190).
- 6-Phospho-D-gluconate <=> D-Ribulose 5-phosphate. 6-Phospho-D-gluconate + NAD+ <=> D-Ribulose 5-phosphate + CO2 + NADH + H+ (R10221, EC 1.1.1.343). Catalysed by 6-phosphogluconate dehydrogenase: pgd.
- beta-D-Glucose 6-phosphate <=> D-Glucono-1,5-lactone 6-phosphate. beta-D-Glucose 6-phosphate + NAD+ <=> D-Glucono-1,5-lactone 6-phosphate + NADH + H+ (R10907, EC 1.1.1.363). Catalysed by glucose-6-phosphate 1-dehydrogenase: 117258525, g6pd.
- alpha-D-Glucose 6-phosphate <=> beta-D-Fructose 6-phosphate (R02740, EC 5.3.1.9). Catalysed by glucose-6-phosphate isomerase: gpib, gpia.
- alpha-D-Glucose 6-phosphate <=> D-Fructose 6-phosphate (R13199, EC 5.3.1.9). Catalysed by glucose-6-phosphate isomerase: gpib, gpia.
- D-Glucose 1-phosphate <=> D-Glucose 6-phosphate (R08639, EC 5.4.2.2). Catalysed by phosphoglucomutase: pgm1, 117271579.
- D-Glucose 6-phosphate <=> D-Glucose. ATP + D-Glucose <=> ADP + D-Glucose 6-phosphate (R00299, EC 2.7.1.1, 2.7.1.2). Catalysed by hexokinase: hk2 (117252666), 117255022, hk1 (117255034), 117255306, 117272382; glucokinase: gck (117252119).
- D-Glucono-1,5-lactone <=> D-Gluconic acid. D-Glucono-1,5-lactone + H2O <=> D-Gluconic acid (R01519, EC 3.1.1.17). Catalysed by gluconolactonase: rgn (117249981).
- D-Gluconic acid <=> 6-Phospho-D-gluconate. ATP + D-Gluconic acid <=> ADP + 6-Phospho-D-gluconate (R01737, EC 2.7.1.12). Catalysed by gluconokinase: 117263974.
- D-Glucose 6-phosphate <=> D-Glucose. D-Glucose 6-phosphate + H2O <=> D-Glucose + Orthophosphate (R00303, EC 3.1.3.9). Catalysed by glucose-6-phosphatase: g6pc3 (117246703), g6pc1a.2 (117247608), g6pc1a.1 (117247677), 117251650, 117268811.
- D-Glucose 6-phosphate <=> D-Fructose 6-phosphate (R00771, EC 5.3.1.9). Catalysed by glucose-6-phosphate isomerase: gpib, gpia.
- D-Glucose 6-phosphate <=> 1D-myo-Inositol 3-phosphate (R07324, EC 5.5.1.4). Catalysed by myo-inositol-1-phosphate synthase: 117267377.
- 1D-myo-Inositol 3-phosphate <=> myo-Inositol. 1D-myo-Inositol 3-phosphate + H2O <=> myo-Inositol + Orthophosphate (R01187, EC 3.1.3.25). Catalysed by myo-inositol-1(or 4)-monophosphatase: 117264418, 117264479, impa1 (117271953), 117272289.
- Starch <=> D-Glucose 1-phosphate. Starch + Orthophosphate <=> Amylose + D-Glucose 1-phosphate (R02111, EC 2.4.1.1). Catalysed by glycogen phosphorylase: pygmb (117246179), pygb (117248793), pygl (117267332), pygma (117267747); glycogen debranching enzyme: agla (117272125).
- alpha,alpha-Trehalose <=> D-Glucose. alpha,alpha-Trehalose + H2O <=> 2 D-Glucose (R00010, EC 3.2.1.28). Catalysed by alpha,alpha-trehalase: treh (117259700).
- Succinate <=> Succinyl-CoA. GTP + Succinate + CoA <=> GDP + Orthophosphate + Succinyl-CoA (R00432, EC 6.2.1.4). Catalysed by succinyl-CoA synthetase alpha subunit: suclg1 (117255991); succinyl-CoA synthetase beta subunit: sucla2 (117251303), suclg2 (117257197).
- Succinate <=> Succinyl-CoA. ITP + Succinate + CoA <=> IDP + Orthophosphate + Succinyl-CoA (R00727, EC 6.2.1.4). Catalysed by succinyl-CoA synthetase alpha subunit: suclg1; succinyl-CoA synthetase beta subunit: sucla2, suclg2.
- Succinate <=> Fumarate. Quinone + Succinate <=> Hydroquinone + Fumarate (R02164, EC 1.3.5.1). Catalysed by succinate dehydrogenase (ubiquinone) flavoprotein subunit: sdha (117265474); succinate dehydrogenase (ubiquinone) iron-sulfur subunit: 117256953, sdhb (117257318), 117257822; succinate dehydrogenase (ubiquinone) cytochrome b560 subunit: sdhc (117271655); succinate dehydrogenase (ubiquinone) membrane anchor subunit: sdhdb (117260130).
- L-Threonine <=> 2-Oxobutanoate. L-Threonine <=> 2-Oxobutanoate + Ammonia (R00996, EC 4.3.1.19). Catalysed by threonine dehydratase: 117248039; L-serine/L-threonine ammonia-lyase: 117252874, sdsl.
- Fe-coproporphyrin III <=> Coproporphyrin III. Fe-coproporphyrin III + 2 H+ <=> Coproporphyrin III + Fe2+ (R11329, EC 4.99.1.9). Catalysed by protoporphyrin/coproporphyrin ferrochelatase: fech.
- Cadaverine <=> 5-Aminopentanal. Cadaverine + H2O + Oxygen <=> 5-Aminopentanal + Ammonia + Hydrogen peroxide (R06740, EC 1.4.3.21). Catalysed by primary-amine oxidase: 117268286, aoc2.
- AMP <=> ADP. ADP + H2O <=> AMP + Orthophosphate (R00122, EC 3.6.1.5). Catalysed by apyrase: entpd1, entpd3.
- AMP <=> ADP. ATP + AMP <=> 2 ADP (R00127, EC 2.7.4.3). Catalysed by adenylate kinase: ak8 (117253039), ak4 (117253935), ak2 (117263832), ak7b (117266910), ak1 (117269745), 117270613, ak5 (117272321); adenylate kinase: ak6 (117252247); adenylate/nucleoside-diphosphate kinase: ak9.
- AMP <=> IMP. AMP + H2O <=> IMP + Ammonia (R00181, EC 3.5.4.6). Catalysed by AMP deaminase: ampd2a (117256705), ampd1 (117257797), ampd2b (117258376), ampd3b (117261698), ampd3a (117265439).
- IMP <=> 1-(5'-Phosphoribosyl)-5-formamido-4-imidazolecarboxamide. IMP + H2O <=> 1-(5'-Phosphoribosyl)-5-formamido-4-imidazolecarboxamide (R01127, EC 3.5.4.10). Catalysed by phosphoribosylaminoimidazolecarboxamide formyltransferase / IMP cyclohydrolase: atic (117261123).
- IMP <=> Xanthosine 5'-phosphate. IMP + NAD+ + H2O <=> Xanthosine 5'-phosphate + NADH + H+ (R01130, EC 1.1.1.205). Catalysed by IMP dehydrogenase: impdh1b (117249311), impdh2 (117258810), impdh1a (117261654).
- Xanthosine 5'-phosphate <=> Xanthine. Xanthosine 5'-phosphate + Diphosphate <=> Xanthine + 5-Phospho-alpha-D-ribose 1-diphosphate (R02142, EC 2.4.2.8). Catalysed by hypoxanthine phosphoribosyltransferase: hprt1 (117260907), hprt1l (117262807).
- Xanthosine 5'-phosphate <=> Xanthosine. Xanthosine 5'-phosphate + H2O <=> Xanthosine + Orthophosphate (R02719, EC 3.1.3.5). Catalysed by 5'-nucleotidase: nt5m (117247659), nt5c2a (117248175), nt5c2b (117255210), 117261987, nt5c1aa (117263096), 117267608, nt5c2l1 (117269979), 117270965; 5'-nucleotidase: 117263040, 117263387, 117263428, 117266812, nt5e (117270406).
- Xanthosine <=> Xanthine. Xanthosine + Orthophosphate <=> Xanthine + alpha-D-Ribose 1-phosphate (R02297, EC 2.4.2.1). Catalysed by purine-nucleoside phosphorylase: pnp5a (117246402), pnp4a (117256622), pnp6 (117262643), pnp4b (117265613), pnp5b (117272531).
- AMP <=> ADP. Nucleoside triphosphate + AMP <=> NDP + ADP (R00333, EC 2.7.4.10). Catalysed by nucleoside-triphosphate--adenylate kinase: ak3 (117269735).
- L-Asparagine <=> L-Aspartate. L-Asparagine + H2O <=> L-Aspartate + Ammonia (R00485, EC 3.5.1.1). Catalysed by L-asparaginase / beta-aspartyl-peptidase: asrgl1 (117247905), si:dkey-103j14.5 (117248003).
- Sulfate <=> Adenylyl sulfate. ATP + Sulfate <=> Diphosphate + Adenylyl sulfate (R00529, EC 2.7.7.4). Catalysed by 3'-phosphoadenosine 5'-phosphosulfate synthase: 117248787, papss1 (117256032).
- L-Asparagine <=> L-Aspartate. ATP + L-Aspartate + L-Glutamine + H2O <=> AMP + Diphosphate + L-Asparagine + L-Glutamate (R00578, EC 6.3.5.4). Catalysed by asparagine synthase (glutamine-hydrolysing): asns (117263368).
- N-Acetylornithine <=> L-Ornithine. N-Acetylornithine + H2O <=> Acetate + L-Ornithine (R00669, EC 3.5.1.14). Catalysed by aminoacylase: 117256181.
- (S)-Lactate <=> Pyruvate. (S)-Lactate + NAD+ <=> Pyruvate + NADH + H+ (R00703, EC 1.1.1.27). Catalysed by L-lactate dehydrogenase: ldhba (117249373), ldha (117261845), ldhbb (117262470).
- Ethanol <=> Acetaldehyde. Ethanol + NADP+ <=> Acetaldehyde + NADPH + H+ (R00746, EC 1.1.1.2). Catalysed by alcohol dehydrogenase (NADP+): akr1a1a (117252414), akr1a1b (117253486).
- Ethanol <=> Acetaldehyde. Ethanol + NAD+ <=> Acetaldehyde + NADH + H+ (R00754, EC 1.1.1.1). Catalysed by S-(hydroxymethyl)glutathione dehydrogenase / alcohol dehydrogenase: 117250600, 117260478, 117261005, 117266820, 117266984, 117266985, 117266986, 117267274, 117267546.
- 5-Phosphoribosylamine <=> 5-Phospho-alpha-D-ribose 1-diphosphate. 5-Phosphoribosylamine + Diphosphate + L-Glutamate <=> L-Glutamine + 5-Phospho-alpha-D-ribose 1-diphosphate + H2O (R01072, EC 2.4.2.14). Catalysed by amidophosphoribosyltransferase: ppat (117253891).
- L-Leucine <=> 4-Methyl-2-oxopentanoate. L-Leucine + 2-Oxoglutarate <=> 4-Methyl-2-oxopentanoate + L-Glutamate (R01090, EC 2.6.1.42). Catalysed by branched-chain amino acid aminotransferase: bcat1, bcat2.
- Butanoyl-CoA <=> Crotonoyl-CoA. Butanoyl-CoA + FAD <=> FADH2 + Crotonoyl-CoA (R01175, EC 1.3.3.6, 1.3.8.1, 1.3.8.7). Catalysed by acyl-CoA oxidase: acox3, acox1; butyryl-CoA dehydrogenase: acads (117269235); acyl-CoA dehydrogenase: acadm (117272473); short-chain 2-methylacyl-CoA dehydrogenase: acadsb (117246729).
- alpha-D-Glucose <=> beta-D-Glucose (R01602, EC 5.1.3.3). Catalysed by aldose 1-epimerase: galm (117248451).
- beta-D-Glucose <=> beta-D-Glucose 6-phosphate. ATP + beta-D-Glucose <=> ADP + beta-D-Glucose 6-phosphate (R01600, EC 2.7.1.1, 2.7.1.2). Catalysed by hexokinase: hk2, 117255022, hk1, 117255306, 117272382; glucokinase: gck.
- beta-D-Glucose <=> beta-D-Glucose 6-phosphate. beta-D-Glucose + ADP <=> beta-D-Glucose 6-phosphate + AMP (R09086, EC 2.7.1.147). Catalysed by ADP-dependent glucokinase: adpgk2 (117260620), adpgk (117262464).
- alpha-D-Glucose <=> alpha-D-Glucose 6-phosphate. ATP + alpha-D-Glucose <=> ADP + alpha-D-Glucose 6-phosphate (R01786, EC 2.7.1.1, 2.7.1.2). Catalysed by hexokinase: hk2, 117255022, hk1, 117255306, 117272382; glucokinase: gck.
- (S)-3-Hydroxybutanoyl-CoA <=> Acetoacetyl-CoA. (S)-3-Hydroxybutanoyl-CoA + NAD+ <=> Acetoacetyl-CoA + NADH + H+ (R01975, EC 1.1.1.35). Catalysed by 3-hydroxyacyl-CoA dehydrogenase: hadh (117255691), 117264646, 117264647; enoyl-CoA hydratase / 3-hydroxyacyl-CoA dehydrogenase / 3,2-trans-enoyl-CoA isomerase: ehhadh (117251679).
- 2-Hexaprenyl-3-methyl-5-hydroxy-6-methoxy-1,4-benzoquinone <=> Ubiquinone-6. 2-Hexaprenyl-3-methyl-5-hydroxy-6-methoxy-1,4-benzoquinone + S-Adenosyl-L-methionine <=> Ubiquinone-6 + S-Adenosyl-L-homocysteine (R02175, EC 2.1.1.64). Catalysed by polyprenyldihydroxybenzoate methyltransferase / 3-demethylubiquinol 3-O-methyltransferase: coq3.
- Bilirubin <=> Bilirubin beta-diglucuronide. 2 UDP-glucuronate + Bilirubin <=> 2 UDP + Bilirubin beta-diglucuronide (R02389, EC 2.4.1.17). Catalysed by glucuronosyltransferase: 117247375, 117249239, 117251829, 117251992, 117252422, 117252423, 117252424, 117252425, 117252719, 117252720, 117253768, 117253776, 117262815, ugt5d1 (117264091), 117267118, 117269264, 117269988, 117271876, ugt5g1 (117272647).
- Bilirubin beta-diglucuronide <=> D-Urobilinogen. Bilirubin beta-diglucuronide + 2 H2O + 3 Reduced acceptor <=> D-Urobilinogen + 2 D-Glucuronate + 3 Acceptor (R04979, EC 3.2.1.31). Catalysed by beta-glucuronidase: gusb (117246523).
- Bilirubin <=> Biliverdin. Bilirubin + NAD+ <=> Biliverdin + NADH + H+ (R02391, EC 1.3.1.24). Catalysed by biliverdin reductase: blvra (117271967); biliverdin reductase / flavin reductase: blvrb (117259444).
- Bilirubin <=> Biliverdin. Bilirubin + NADP+ <=> Biliverdin + NADPH + H+ (R02393, EC 1.3.1.24). Catalysed by biliverdin reductase: blvra; biliverdin reductase / flavin reductase: blvrb.
- Prunasin <=> Mandelonitrile. Prunasin + H2O <=> Mandelonitrile + D-Glucose (R02558, EC 3.2.1.21). Catalysed by beta-glucosidase: gba3.
- Long-chain acyl-CoA <=> Long-chain fatty acid. Long-chain acyl-CoA + H2O <=> Long-chain fatty acid + CoA (R09450, EC 3.1.2.2). Catalysed by acyl-coenzyme A thioesterase 1/2/4: 117262042, 117262043, acot20 (117271272), 117271645; acyl-coenzyme A thioesterase THEM4: them4 (117266078); acyl-coenzyme A thioesterase 7: acot7 (117265632).
- Long-chain acyl-CoA <=> Long-chain alcohol. Long-chain acyl-CoA + 2 NADPH + 2 H+ <=> Long-chain alcohol + 2 NADP+ + CoA (R10104, EC 1.2.1.84). Catalysed by alcohol-forming fatty acyl-CoA reductase: 117249176, far1 (117262747).
- Prunasin <=> Amygdalin. Prunasin + D-Glucose <=> Amygdalin + H2O (R02985, EC 3.2.1.21). Catalysed by beta-glucosidase: gba3.
- (S)-3-Hydroxybutanoyl-CoA <=> Crotonoyl-CoA. (S)-3-Hydroxybutanoyl-CoA <=> Crotonoyl-CoA + H2O (R03026, EC 4.2.1.17). Catalysed by enoyl-CoA hydratase: echs1 (117247973); enoyl-CoA hydratase / 3-hydroxyacyl-CoA dehydrogenase / 3,2-trans-enoyl-CoA isomerase: ehhadh; enoyl-CoA hydratase / long-chain 3-hydroxyacyl-CoA dehydrogenase: hadhab (117267492), hadhaa (117271127).
- (S)-2-Methylbutanoyl-CoA <=> 2-Methylbut-2-enoyl-CoA. (S)-2-Methylbutanoyl-CoA + Acceptor <=> 2-Methylbut-2-enoyl-CoA + Reduced acceptor (R03172, EC 1.3.8.1, 1.3.8.5, 1.3.8.7). Catalysed by butyryl-CoA dehydrogenase: acads; acyl-CoA dehydrogenase: acadm; short-chain 2-methylacyl-CoA dehydrogenase: acadsb.
- Links (S)-2-Methylbutanoyl-CoA and CoA. (S)-2-Methylbutanoyl-CoA + Enzyme N6-(dihydrolipoyl)lysine <=> CoA + [Dihydrolipoyllysine-residue (2-methylpropanoyl)transferase] S-(2-methylbutanoyl)dihydrolipoyllysine (R03174, EC 2.3.1.168). Catalysed by 2-oxoisovalerate dehydrogenase E2 component (dihydrolipoyl transacylase): dbt (117254078).
- Lathosterol <=> 5alpha-Cholest-8-en-3beta-ol (R03353, EC 5.3.3.5). Catalysed by cholestenol Delta-isomerase: ebp.
- Calcidiol <=> Vitamin D3. Calcidiol + [Oxidized NADPH---hemoprotein reductase] + H2O <=> Vitamin D3 + [Reduced NADPH---hemoprotein reductase] + Oxygen (R03611, EC 1.14.14.24). Catalysed by vitamin D 25-hydroxylase: cyp2r1 (117257992).
- 5-Phosphoribosylamine <=> 5'-Phosphoribosylglycinamide. ATP + 5-Phosphoribosylamine + Glycine <=> ADP + Orthophosphate + 5'-Phosphoribosylglycinamide (R04144, EC 6.3.4.13). Catalysed by phosphoribosylamine--glycine ligase / phosphoribosylglycinamide formyltransferase / phosphoribosylformylglycinamidine cyclo-ligase: gart (117250198).
- 5'-Phosphoribosylglycinamide <=> 5'-Phosphoribosyl-N-formylglycinamide. 10-Formyltetrahydrofolate + 5'-Phosphoribosylglycinamide <=> Tetrahydrofolate + 5'-Phosphoribosyl-N-formylglycinamide (R04325, EC 2.1.2.2). Catalysed by phosphoribosylamine--glycine ligase / phosphoribosylglycinamide formyltransferase / phosphoribosylformylglycinamidine cyclo-ligase: gart.
- 5'-Phosphoribosyl-N-formylglycinamide <=> 2-(Formamido)-N1-(5'-phosphoribosyl)acetamidine. ATP + 5'-Phosphoribosyl-N-formylglycinamide + L-Glutamine + H2O <=> ADP + Orthophosphate + 2-(Formamido)-N1-(5'-phosphoribosyl)acetamidine + L-Glutamate (R04463, EC 6.3.5.3). Catalysed by phosphoribosylformylglycinamidine synthase: pfas (117254164).
- 2-(Formamido)-N1-(5'-phosphoribosyl)acetamidine <=> Aminoimidazole ribotide. ATP + 2-(Formamido)-N1-(5'-phosphoribosyl)acetamidine <=> ADP + Orthophosphate + Aminoimidazole ribotide (R04208, EC 6.3.3.1). Catalysed by phosphoribosylamine--glycine ligase / phosphoribosylglycinamide formyltransferase / phosphoribosylformylglycinamidine cyclo-ligase: gart.
- 1-(5-Phospho-D-ribosyl)-5-amino-4-imidazolecarboxylate <=> Aminoimidazole ribotide. 1-(5-Phospho-D-ribosyl)-5-amino-4-imidazolecarboxylate <=> Aminoimidazole ribotide + CO2 (R04209, EC 4.1.1.21). Catalysed by phosphoribosylaminoimidazole carboxylase / phosphoribosylaminoimidazole-succinocarboxamide synthase: paics (117253892).
- 1-(5-Phospho-D-ribosyl)-5-amino-4-imidazolecarboxylate <=> 1-(5'-Phosphoribosyl)-5-amino-4-(N-succinocarboxamide)-imidazole. ATP + 1-(5-Phospho-D-ribosyl)-5-amino-4-imidazolecarboxylate + L-Aspartate <=> ADP + Orthophosphate + 1-(5'-Phosphoribosyl)-5-amino-4-(N-succinocarboxamide)-imidazole (R04591, EC 6.3.2.6). Catalysed by phosphoribosylaminoimidazole carboxylase / phosphoribosylaminoimidazole-succinocarboxamide synthase: paics.
- 1-(5'-Phosphoribosyl)-5-amino-4-(N-succinocarboxamide)-imidazole <=> 1-(5'-Phosphoribosyl)-5-amino-4-imidazolecarboxamide. 1-(5'-Phosphoribosyl)-5-amino-4-(N-succinocarboxamide)-imidazole <=> Fumarate + 1-(5'-Phosphoribosyl)-5-amino-4-imidazolecarboxamide (R04559, EC 4.3.2.2). Catalysed by adenylosuccinate lyase: adsl (117267827).
- 1-(5'-Phosphoribosyl)-5-amino-4-imidazolecarboxamide <=> 1-(5'-Phosphoribosyl)-5-formamido-4-imidazolecarboxamide. 10-Formyltetrahydrofolate + 1-(5'-Phosphoribosyl)-5-amino-4-imidazolecarboxamide <=> Tetrahydrofolate + 1-(5'-Phosphoribosyl)-5-formamido-4-imidazolecarboxamide (R04560, EC 2.1.2.3). Catalysed by phosphoribosylaminoimidazolecarboxamide formyltransferase / IMP cyclohydrolase: atic.
- (2S,3S)-3-Hydroxy-2-methylbutanoyl-CoA <=> 2-Methylacetoacetyl-CoA. (2S,3S)-3-Hydroxy-2-methylbutanoyl-CoA + NAD+ <=> 2-Methylacetoacetyl-CoA + NADH + H+ (R04203, EC 1.1.1.178, 1.1.1.35). Catalysed by 3-hydroxyacyl-CoA dehydrogenase: hadh, 117264646, 117264647; enoyl-CoA hydratase / 3-hydroxyacyl-CoA dehydrogenase / 3,2-trans-enoyl-CoA isomerase: ehhadh; 3-hydroxyacyl-CoA dehydrogenase / 3-hydroxy-2-methylbutyryl-CoA dehydrogenase: hsd17b10 (117258246).
- (2S,3S)-3-Hydroxy-2-methylbutanoyl-CoA <=> 2-Methylbut-2-enoyl-CoA. (2S,3S)-3-Hydroxy-2-methylbutanoyl-CoA <=> 2-Methylbut-2-enoyl-CoA + H2O (R04204, EC 4.2.1.17). Catalysed by enoyl-CoA hydratase: echs1; enoyl-CoA hydratase / 3-hydroxyacyl-CoA dehydrogenase / 3,2-trans-enoyl-CoA isomerase: ehhadh; enoyl-CoA hydratase / long-chain 3-hydroxyacyl-CoA dehydrogenase: hadhab, hadhaa.
- Lathosterol <=> 7-Dehydrocholesterol. Lathosterol + 2 Ferrocytochrome b5 + Oxygen + 2 H+ <=> 7-Dehydrocholesterol + 2 Ferricytochrome b5 + 2 H2O (R07215, EC 1.14.19.20). Catalysed by Delta7-sterol 5-desaturase: 117261604, sc5d.
- 1,7-Dimethylxanthine <=> 1,7-Dimethyluric acid. 1,7-Dimethylxanthine + Oxygen + H2O <=> 1,7-Dimethyluric acid + Hydrogen peroxide (R07977, EC 1.17.3.2). Catalysed by xanthine dehydrogenase/oxidase: xdh (117250086).
- alpha-D-Glucose <=> alpha-D-Glucose 6-phosphate. alpha-D-Glucose + ADP <=> alpha-D-Glucose 6-phosphate + AMP (R09085, EC 2.7.1.147). Catalysed by ADP-dependent glucokinase: adpgk2, adpgk.
- Very-long-chain (3R)-3-hydroxyacyl-CoA <=> Very-long-chain 3-oxoacyl-CoA. Very-long-chain (3R)-3-hydroxyacyl-CoA + NADP+ <=> Very-long-chain 3-oxoacyl-CoA + NADPH + H+ (R10826, EC 1.1.1.330). Catalysed by 17beta-estradiol 17-dehydrogenase / very-long-chain 3-oxoacyl-CoA reductase: hsd17b12b (117254100), hsd17b12a (117262158), hsd20b2 (117272257).
- Very-long-chain (3R)-3-hydroxyacyl-CoA <=> Very-long-chain trans-2,3-dehydroacyl-CoA. Very-long-chain (3R)-3-hydroxyacyl-CoA <=> Very-long-chain trans-2,3-dehydroacyl-CoA + H2O (R10827, EC 4.2.1.134). Catalysed by very-long-chain (3R)-3-hydroxyacyl-CoA dehydratase: hacd4 (117246049), hacd2 (117251579), 117258695, 117262276, hacd3 (117262287), hacd1 (117264892).
- Very-long-chain trans-2,3-dehydroacyl-CoA <=> Very-long-chain acyl-CoA. Very-long-chain acyl-CoA + NADP+ <=> Very-long-chain trans-2,3-dehydroacyl-CoA + NADPH + H+ (R10828, EC 1.3.1.93). Catalysed by very-long-chain enoyl-CoA reductase: tecrb (117255374), tecrl2a (117264704), tecra (117268496).
- UDP-glucose <=> D-Glucose 1-phosphate. UDP-glucose + H2O <=> UMP + D-Glucose 1-phosphate (R00287, EC 3.6.1.9). Catalysed by ectonucleotide pyrophosphatase/phosphodiesterase family member 1/3: 117263020, enpp1 (117271038).
- UDP-glucose <=> D-Glucose 1-phosphate. UTP + D-Glucose 1-phosphate <=> Diphosphate + UDP-glucose (R00289, EC 2.7.7.9). Catalysed by UTP--glucose-1-phosphate uridylyltransferase: ugp2b (117248726), 117255460.
- UDP-glucose <=> Amylose. UDP-glucose + Amylose <=> UDP + Amylose (R00292, EC 2.4.1.11). Catalysed by glycogen synthase: gys2 (117248945), gys1 (117268774); glycogenin: gyg1a (117248741), gyg2 (117250184), gyg1b (117264944).
- D-Fructose <=> D-Fructose 6-phosphate. ATP + D-Fructose <=> ADP + D-Fructose 6-phosphate (R00760, EC 2.7.1.1). Catalysed by hexokinase: hk2, 117255022, hk1, 117255306, 117272382.
- Sucrose <=> D-Fructose. Sucrose + H2O <=> D-Fructose + D-Glucose (R00801, EC 3.2.1.20). Catalysed by maltase-glucoamylase: si (117259220); lysosomal alpha-glucosidase: gaa2 (117255627), gaa (117269051); neutral alpha-glucosidase C: ganc (117267432).
- (S)-3-Methyl-2-oxopentanoic acid + Enzyme N6-(lipoyl)lysine <=> [Dihydrolipoyllysine-residue (2-methylpropanoyl)transferase] S-(2-methylbutanoyl)dihydrolipoyllysine + CO2 (R04225, EC 1.2.4.4). Catalysed by 2-oxoisovalerate dehydrogenase E1 component subunit alpha: bckdha (117259641); 2-oxoisovalerate dehydrogenase E1 component subunit beta: bckdhb (117265354).
- Episterol + 2 Ferrocytochrome b5 + Oxygen + 2 H+ <=> 5,7,24(28)-Ergostatrienol + 2 Ferricytochrome b5 + 2 H2O (R07505). Catalysed by Delta7-sterol 5-desaturase: 117261604, sc5d.
- Enzyme N6-(dihydrolipoyl)lysine + NAD+ <=> Enzyme N6-(lipoyl)lysine + NADH + H+ (R07618, EC 1.8.1.4). Catalysed by dihydrolipoyl dehydrogenase: dld.

Other genes on the map
- pdhx (117261661): dihydrolipoamide dehydrogenase-binding protein of pyruvate dehydrogenase complex [K13997]
- bpnt2 (117272109): inositol monophosphatase 3 [K15759; EC 3.1.3.7]

Modules complete in this genome
- C10-C20 isoprenoid biosynthesis, non-plant eukaryotes (M00367)
- C5 isoprenoid biosynthesis, mevalonate pathway (M00095)
